Path2Models BMID000000140720: DDT degradation
Organism: Mycobacterium bovis (strain BCG / Pasteur 1173P2)
1 reaction and 1 gene.
The model assigns no subsystems; reactions are grouped by the KEGG pathway of their KEGG reaction, so a group may be only a fragment of its pathway. Arrows are two-way because the pipeline did not curate directions.

- 2 H(+) + 1-chloro-2,2-bis(4'-chlorophenyl)ethylene + 2 e(-) <-> 1-chloro-2,2-bis(4-chlorophenyl)ethane in the intracellular. R05398 (EC 1.3.-.-), encoded by BCG_1848. KEGG R05398.